One subsystem of AGORA2 Enterococcus faecalis SF21520, a genome-scale metabolic model of Enterococcus faecalis SF21520, version 2.01: 20 reactions and 16 genes.

reaction | equation | compartment | EC | gene rule | PMID
Deoxyribokinase | ATP + 2-deoxy-D-ribose -> 2-deoxy-D-ribose 5-phosphate(2-) + ADP + H+ | cytosol | 2.7.1.15 | WQ3_RS18145 | -
2-Deoxy-D-ribose-5-phosphate acetaldehyde-lyase | 2-deoxy-D-ribose 5-phosphate(2-) <-> Acetaldehyde + Glyceraldehyde 3-phosphate | cytosol | 4.1.2.4 | WQ3_RS04830 | -
Transketolase | alpha-D-Ribose 5-phosphate + D-xylulose 5-phosphate(2-) <-> Glyceraldehyde 3-phosphate + Sedoheptulose 7-phosphate | cytosol | 2.2.1.1 | 1169313.3.1529_42.peg | -
Transketolase | D-Erythrose 4-phosphate + D-xylulose 5-phosphate(2-) <-> D-Fructose 6-phosphate + Glyceraldehyde 3-phosphate | cytosol | 2.2.1.1 | 1169313.3.1529_42.peg | -
ATPSedoheptulose 7-phosphate 1-phosphotransferase | ATP + Sedoheptulose 7-phosphate -> ADP + H+ + Sedoheptulose 1,7-bisphosphate | cytosol | 2.7.1.11 | WQ3_RS09540 | -
Sedoheptulose 1,7-bisphosphate D-glyceraldehyde-3-phosphate-lyase | Sedoheptulose 1,7-bisphosphate <-> Dihydroxyacetone phosphate + D-Erythrose 4-phosphate | cytosol | 4.1.2.13 | WQ3_RS10195 | -
2-Deoxy-D-Ribose 1-Phosphate 1, 5-Phosphomutase Ec:5.4.2.7 | 2-Deoxy-D-ribose 1-phosphate <-> 2-deoxy-D-ribose 5-phosphate(2-) | cytosol | 5.4.2.7 | WQ3_RS04870 | -
glucose 6-phosphate dehydrogenase | D-Glucose 6-phosphate + NADP+ -> 6-phospho-D-glucono-1,5-lactone + H+ + NADPH | cytosol | - | WQ3_RS09335 | -
6-Phosphogluconolactonase | 6-phospho-D-glucono-1,5-lactone + H2O -> 6-Phospho-D-gluconate + H+ | cytosol | 3.1.1.31 | 1169313.3.1855_32.peg | -
6-phosphogluconate dehydratase | 6-Phospho-D-gluconate -> 2-Dehydro-3-deoxy-D-gluconate 6-phosphate + H2O | cytosol | 4.2.1.12 | - | -
2-dehydro-3-deoxy-phosphogluconate aldolase | 2-Dehydro-3-deoxy-D-gluconate 6-phosphate -> Glyceraldehyde 3-phosphate + Pyruvate | cytosol | 4.1.2.14 | - | -
Phosphogluconate Dehydrogenase | 6-Phospho-D-gluconate + NADP+ -> CO2 + NADPH + D-ribulose 5-phosphate(2-) | cytosol | 1.1.1.351, 1.1.1.44 | 1169313.3.1013_18.peg or 1169313.3.2870_18.peg | -
Ribulose 5-Phosphate 3-Epimerase | D-ribulose 5-phosphate(2-) <-> D-xylulose 5-phosphate(2-) | cytosol | 5.1.3.1 | WQ3_RS18895 | -
Ribose-5-Phosphate Isomerase | alpha-D-Ribose 5-phosphate <-> D-ribulose 5-phosphate(2-) | cytosol | 5.3.1.6 | WQ3_RS04920 | -
Glucose dehydrogenase (ubiquinone-8 as acceptor) | D-glucose [extracellular space] + H2O [extracellular space] + Ubiquinone-8 [cytosol] -> D-gluconate [extracellular space] + H+ [extracellular space] + Ubiquinol-8 [cytosol] | several | - | - | -
gluconokinase | ATP + D-gluconate -> 6-Phospho-D-gluconate + ADP + H+ | cytosol | 2.7.1.12 | WQ3_RS19495 | -
Phosphopentomutase | alpha-D-Ribose 1-phosphate <-> alpha-D-Ribose 5-phosphate | cytosol | 5.4.2.-, 5.4.2.2, 5.4.2.7 | WQ3_RS04870 | -
Phosphoribosylpyrophosphate Synthetase | ATP + alpha-D-Ribose 5-phosphate <-> AMP + H+ + 5-Phospho-alpha-D-ribose 1-diphosphate | cytosol | 2.7.6.1 | WQ3_RS19090 or WQ3_RS14255 | -
Ribokinase | ATP + D-ribose -> ADP + H+ + alpha-D-Ribose 5-phosphate | cytosol | 2.7.1.15 | WQ3_RS18145 | -
Xylulokinase | ATP + D-xylulose -> ADP + H+ + D-xylulose 5-phosphate(2-) | cytosol | 2.7.1.17 | WQ3_RS07175 | -

Subsystem: Pentose phosphate pathway